A KEGG organism pathway
Organism: Streptococcus pneumoniae P1031 (serotype 1) (Prokaryotes > Bacteria > Bacilli > Streptococcus)
The steps and any description are KEGG's general ones. This genome's genes are matched to them by orthology.

## Reactions
NADPH + Glutathione disulfide => NADP+ + Glutathione. 2 Glutathione + NADP+ <=> Glutathione disulfide + NADPH + H+ (R00115, EC 1.8.1.7). Catalysed by glutathione reductase (NADPH): gor (SPP_0793).
Glutathione => Glutathione disulfide. Hydrogen peroxide + 2 Glutathione <=> Glutathione disulfide + 2 H2O (R00274, EC 1.11.1.9). Catalysed by glutathione peroxidase: SPP_0349.
Cys-Gly => Glycine + L-Cysteine. Cys-Gly + H2O <=> L-Cysteine + Glycine (R00899, EC 3.4.11.2). Catalysed by aminopeptidase N: SPP_0806.
R-S-Cysteinylglycine => S-Substituted L-cysteine + Glycine. R-S-Cysteinylglycine + H2O <=> S-Substituted L-cysteine + Glycine (R04951, EC 3.4.11.2). Catalysed by aminopeptidase N: SPP_0806.
NADP+ => NADPH. 6-Phospho-D-gluconate + NADP+ <=> D-Ribulose 5-phosphate + CO2 + NADPH + H+ (R01528, EC 1.1.1.44). Catalysed by 6-phosphogluconate dehydrogenase: gnd (SPP_0413).
NADP+ => NADPH. beta-D-Glucose 6-phosphate + NADP+ <=> D-Glucono-1,5-lactone 6-phosphate + NADPH + H+ (R02736, EC 1.1.1.363, 1.1.1.49). Catalysed by glucose-6-phosphate 1-dehydrogenase: zwf (SPP_1280).
Putrescine => Spermidine. S-Adenosylmethioninamine + Putrescine <=> 5'-Methylthioadenosine + Spermidine (R01920, EC 2.5.1.16). Catalysed by spermidine synthase: speE (SPP_0926).
Cadaverine => Aminopropylcadaverine. S-Adenosylmethioninamine + Cadaverine <=> 5'-Methylthioadenosine + Aminopropylcadaverine (R08359, EC 2.5.1.16). Catalysed by spermidine synthase: speE.

The pathway described above: Glutathione metabolism - Streptococcus pneumoniae P1031 (serotype 1)
KEGG pathway spp00480
Class: Metabolism > Metabolism of other amino acids
